Metabolic pathways - Microcystis viridis (part 1 of 6)
KEGG pathway mvz01100
Organism: Microcystis viridis (Prokaryotes > Bacteria > Cyanobacteriota > Microcystis)
Genes are placed on KEGG's reference pathway by orthology. The organism may not use every step.
Class: Pathway map

## Fatty acid biosynthesis, elongation (module M00083, complete in this genome)
Step 1: Acetyl-[acyl-carrier protein] + Malonyl-[acyl-carrier protein] <=> Acetoacetyl-[acp]. Acetyl-[acyl-carrier protein] + Malonyl-[acyl-carrier protein] <=> Acetoacetyl-[acp] + CO2 + Acyl-carrier protein (R04355, EC 2.3.1.179). Catalysed by 3-oxoacyl-[acyl-carrier-protein] synthase II: myaer102_18850, myaer102_48740.
Step 2: Acetoacetyl-[acp] <=> (3R)-3-Hydroxybutanoyl-[acyl-carrier protein]. (3R)-3-Hydroxybutanoyl-[acyl-carrier protein] + NADP+ <=> Acetoacetyl-[acp] + NADPH + H+ (R04533, EC 1.1.1.100). Catalysed by 3-oxoacyl-[acyl-carrier protein] reductase: myaer102_09140.
Step 3: (3R)-3-Hydroxybutanoyl-[acyl-carrier protein] <=> But-2-enoyl-[acyl-carrier protein]. (3R)-3-Hydroxybutanoyl-[acyl-carrier protein] <=> But-2-enoyl-[acyl-carrier protein] + H2O (R04428, EC 4.2.1.59). Catalysed by 3-hydroxyacyl-[acyl-carrier-protein] dehydratase: myaer102_30340.
Step 4: But-2-enoyl-[acyl-carrier protein] <=> Butyryl-[acp]. Butyryl-[acp] + NAD+ <=> But-2-enoyl-[acyl-carrier protein] + NADH + H+ (R04429, EC 1.3.1.9). Catalysed by enoyl-[acyl-carrier protein] reductase I: myaer102_36920. Alternatively: Butyryl-[acp] + NADP+ <=> But-2-enoyl-[acyl-carrier protein] + NADPH + H+ (R04430, EC 1.3.1.10). Catalysed by enoyl-[acyl-carrier protein] reductase I: myaer102_36920.
Step 5: Butyryl-[acp] + Malonyl-[acyl-carrier protein] <=> 3-Oxohexanoyl-[acp]. Butyryl-[acp] + Malonyl-[acyl-carrier protein] <=> 3-Oxohexanoyl-[acp] + CO2 + Acyl-carrier protein (R04952, EC 2.3.1.179). Catalysed by 3-oxoacyl-[acyl-carrier-protein] synthase II: myaer102_18850, myaer102_48740.
Step 6: 3-Oxohexanoyl-[acp] <=> (3R)-3-Hydroxyhexanoyl-[acyl-carrier protein]. (3R)-3-Hydroxyhexanoyl-[acyl-carrier protein] + NADP+ <=> 3-Oxohexanoyl-[acp] + NADPH + H+ (R04953, EC 1.1.1.100). Catalysed by 3-oxoacyl-[acyl-carrier protein] reductase: myaer102_09140.
Step 7: (3R)-3-Hydroxyhexanoyl-[acyl-carrier protein] <=> trans-Hex-2-enoyl-[acp]. (3R)-3-Hydroxyhexanoyl-[acyl-carrier protein] <=> trans-Hex-2-enoyl-[acp] + H2O (R04954, EC 4.2.1.59). Catalysed by 3-hydroxyacyl-[acyl-carrier-protein] dehydratase: myaer102_30340.
Step 8: trans-Hex-2-enoyl-[acp] <=> Hexanoyl-[acp]. Hexanoyl-[acp] + NAD+ <=> trans-Hex-2-enoyl-[acp] + NADH + H+ (R04955, EC 1.3.1.9). Catalysed by enoyl-[acyl-carrier protein] reductase I: myaer102_36920. Alternatively: Hexanoyl-[acp] + NADP+ <=> trans-Hex-2-enoyl-[acp] + NADPH + H+ (R04956, EC 1.3.1.10). Catalysed by enoyl-[acyl-carrier protein] reductase I: myaer102_36920.
Step 9: Hexanoyl-[acp] + Malonyl-[acyl-carrier protein] <=> 3-Oxooctanoyl-[acp]. Hexanoyl-[acp] + Malonyl-[acyl-carrier protein] <=> 3-Oxooctanoyl-[acp] + CO2 + Acyl-carrier protein (R04957, EC 2.3.1.179). Catalysed by 3-oxoacyl-[acyl-carrier-protein] synthase II: myaer102_18850, myaer102_48740.
Step 10: 3-Oxooctanoyl-[acp] <=> (3R)-3-Hydroxyoctanoyl-[acyl-carrier protein]. (3R)-3-Hydroxyoctanoyl-[acyl-carrier protein] + NADP+ <=> 3-Oxooctanoyl-[acp] + NADPH + H+ (R04536, EC 1.1.1.100). Catalysed by 3-oxoacyl-[acyl-carrier protein] reductase: myaer102_09140.
Step 11: (3R)-3-Hydroxyoctanoyl-[acyl-carrier protein] <=> trans-Oct-2-enoyl-[acp]. (3R)-3-Hydroxyoctanoyl-[acyl-carrier protein] <=> trans-Oct-2-enoyl-[acp] + H2O (R04537, EC 4.2.1.59). Catalysed by 3-hydroxyacyl-[acyl-carrier-protein] dehydratase: myaer102_30340.
Step 12: trans-Oct-2-enoyl-[acp] <=> Octanoyl-[acp]. Octanoyl-[acp] + NAD+ <=> trans-Oct-2-enoyl-[acp] + NADH + H+ (R04958, EC 1.3.1.9). Catalysed by enoyl-[acyl-carrier protein] reductase I: myaer102_36920. Alternatively: Octanoyl-[acp] + NADP+ <=> trans-Oct-2-enoyl-[acp] + NADPH + H+ (R04959, EC 1.3.1.10). Catalysed by enoyl-[acyl-carrier protein] reductase I: myaer102_36920.
Step 13: Octanoyl-[acp] + Malonyl-[acyl-carrier protein] <=> 3-Oxodecanoyl-[acp]. Octanoyl-[acp] + Malonyl-[acyl-carrier protein] <=> 3-Oxodecanoyl-[acp] + CO2 + Acyl-carrier protein (R04960, EC 2.3.1.179). Catalysed by 3-oxoacyl-[acyl-carrier-protein] synthase II: myaer102_18850, myaer102_48740.
Step 14: 3-Oxodecanoyl-[acp] <=> (3R)-3-Hydroxydecanoyl-[acyl-carrier protein]. (3R)-3-Hydroxydecanoyl-[acyl-carrier protein] + NADP+ <=> 3-Oxodecanoyl-[acp] + NADPH (R04534, EC 1.1.1.100). Catalysed by 3-oxoacyl-[acyl-carrier protein] reductase: myaer102_09140.
Step 15: (3R)-3-Hydroxydecanoyl-[acyl-carrier protein] <=> trans-Dec-2-enoyl-[acp]. (3R)-3-Hydroxydecanoyl-[acyl-carrier protein] <=> trans-Dec-2-enoyl-[acp] + H2O (R04535, EC 4.2.1.59). Catalysed by 3-hydroxyacyl-[acyl-carrier-protein] dehydratase: myaer102_30340.
Step 16: trans-Dec-2-enoyl-[acp] <=> Decanoyl-[acp]. Decanoyl-[acp] + NAD+ <=> trans-Dec-2-enoyl-[acp] + NADH + H+ (R04961, EC 1.3.1.9). Catalysed by enoyl-[acyl-carrier protein] reductase I: myaer102_36920. Alternatively: Decanoyl-[acp] + NADP+ <=> trans-Dec-2-enoyl-[acp] + NADPH + H+ (R04962, EC 1.3.1.10). Catalysed by enoyl-[acyl-carrier protein] reductase I: myaer102_36920.
Step 17: Decanoyl-[acp] + Malonyl-[acyl-carrier protein] <=> 3-Oxododecanoyl-[acp]. Decanoyl-[acp] + Malonyl-[acyl-carrier protein] <=> 3-Oxododecanoyl-[acp] + CO2 + Acyl-carrier protein (R04963, EC 2.3.1.179). Catalysed by 3-oxoacyl-[acyl-carrier-protein] synthase II: myaer102_18850, myaer102_48740.
Step 18: 3-Oxododecanoyl-[acp] <=> (3R)-3-Hydroxydodecanoyl-[acyl-carrier protein]. (3R)-3-Hydroxydodecanoyl-[acyl-carrier protein] + NADP+ <=> 3-Oxododecanoyl-[acp] + NADPH + H+ (R04964, EC 1.1.1.100). Catalysed by 3-oxoacyl-[acyl-carrier protein] reductase: myaer102_09140.
Step 19: (3R)-3-Hydroxydodecanoyl-[acyl-carrier protein] <=> trans-Dodec-2-enoyl-[acp]. (3R)-3-Hydroxydodecanoyl-[acyl-carrier protein] <=> trans-Dodec-2-enoyl-[acp] + H2O (R04965, EC 4.2.1.59). Catalysed by 3-hydroxyacyl-[acyl-carrier-protein] dehydratase: myaer102_30340.
Step 20: trans-Dodec-2-enoyl-[acp] <=> Dodecanoyl-[acyl-carrier protein]. Dodecanoyl-[acyl-carrier protein] + NAD+ <=> trans-Dodec-2-enoyl-[acp] + NADH + H+ (R04724, EC 1.3.1.9). Catalysed by enoyl-[acyl-carrier protein] reductase I: myaer102_36920. Alternatively: Dodecanoyl-[acyl-carrier protein] + NADP+ <=> trans-Dodec-2-enoyl-[acp] + NADPH + H+ (R04725, EC 1.3.1.10). Catalysed by enoyl-[acyl-carrier protein] reductase I: myaer102_36920.
Step 21: Dodecanoyl-[acyl-carrier protein] + Malonyl-[acyl-carrier protein] <=> 3-Oxotetradecanoyl-[acp]. Dodecanoyl-[acyl-carrier protein] + Malonyl-[acyl-carrier protein] <=> 3-Oxotetradecanoyl-[acp] + CO2 + Acyl-carrier protein (R04726, EC 2.3.1.179). Catalysed by 3-oxoacyl-[acyl-carrier-protein] synthase II: myaer102_18850, myaer102_48740.
Step 22: 3-Oxotetradecanoyl-[acp] <=> (3R)-3-Hydroxytetradecanoyl-[acyl-carrier protein]. (3R)-3-Hydroxytetradecanoyl-[acyl-carrier protein] + NADP+ <=> 3-Oxotetradecanoyl-[acp] + NADPH + H+ (R04566, EC 1.1.1.100). Catalysed by 3-oxoacyl-[acyl-carrier protein] reductase: myaer102_09140.
Step 23: (3R)-3-Hydroxytetradecanoyl-[acyl-carrier protein] <=> trans-Tetradec-2-enoyl-[acp]. (3R)-3-Hydroxytetradecanoyl-[acyl-carrier protein] <=> trans-Tetradec-2-enoyl-[acp] + H2O (R04568, EC 4.2.1.59). Catalysed by 3-hydroxyacyl-[acyl-carrier-protein] dehydratase: myaer102_30340.
Step 24: trans-Tetradec-2-enoyl-[acp] <=> Tetradecanoyl-[acp]. Tetradecanoyl-[acp] + NAD+ <=> trans-Tetradec-2-enoyl-[acp] + NADH + H+ (R04966, EC 1.3.1.9). Catalysed by enoyl-[acyl-carrier protein] reductase I: myaer102_36920. Alternatively: Tetradecanoyl-[acp] + NADP+ <=> trans-Tetradec-2-enoyl-[acp] + NADPH + H+ (R04967, EC 1.3.1.10). Catalysed by enoyl-[acyl-carrier protein] reductase I: myaer102_36920.
Step 25: Tetradecanoyl-[acp] + Malonyl-[acyl-carrier protein] <=> 3-Oxohexadecanoyl-[acp]. Tetradecanoyl-[acp] + Malonyl-[acyl-carrier protein] <=> 3-Oxohexadecanoyl-[acp] + CO2 + Acyl-carrier protein (R04968, EC 2.3.1.179). Catalysed by 3-oxoacyl-[acyl-carrier-protein] synthase II: myaer102_18850, myaer102_48740.
Step 26: 3-Oxohexadecanoyl-[acp] <=> (3R)-3-Hydroxypalmitoyl-[acyl-carrier protein]. (3R)-3-Hydroxypalmitoyl-[acyl-carrier protein] + NADP+ <=> 3-Oxohexadecanoyl-[acp] + NADPH + H+ (R04543, EC 1.1.1.100). Catalysed by 3-oxoacyl-[acyl-carrier protein] reductase: myaer102_09140.
Step 27: (3R)-3-Hydroxypalmitoyl-[acyl-carrier protein] <=> trans-Hexadec-2-enoyl-[acp]. (3R)-3-Hydroxypalmitoyl-[acyl-carrier protein] <=> trans-Hexadec-2-enoyl-[acp] + H2O (R04544, EC 4.2.1.59). Catalysed by 3-hydroxyacyl-[acyl-carrier-protein] dehydratase: myaer102_30340.
Step 28: trans-Hexadec-2-enoyl-[acp] <=> Hexadecanoyl-[acp]. Hexadecanoyl-[acp] + NAD+ <=> trans-Hexadec-2-enoyl-[acp] + NADH + H+ (R04969, EC 1.3.1.9). Catalysed by enoyl-[acyl-carrier protein] reductase I: myaer102_36920. Alternatively: Hexadecanoyl-[acp] + NADP+ <=> trans-Hexadec-2-enoyl-[acp] + NADPH + H+ (R04970, EC 1.3.1.10). Catalysed by enoyl-[acyl-carrier protein] reductase I: myaer102_36920.

## Reductive pentose phosphate cycle (Calvin cycle) (module M00165, complete in this genome)
Step 1: CO2 + D-Ribulose 1,5-bisphosphate <=> 3-Phospho-D-glycerate. D-Ribulose 1,5-bisphosphate + CO2 + H2O <=> 2 3-Phospho-D-glycerate (R00024, EC 4.1.1.39). Catalysed by ribulose-bisphosphate carboxylase large chain: rbcL (myaer102_21270); ribulose-bisphosphate carboxylase small chain: rbcS (myaer102_21250).
Step 2: 3-Phospho-D-glycerate <=> 3-Phospho-D-glyceroyl phosphate. ATP + 3-Phospho-D-glycerate <=> ADP + 3-Phospho-D-glyceroyl phosphate (R01512, EC 2.7.2.3). Catalysed by phosphoglycerate kinase: pgk (myaer102_17930).
Step 3: 3-Phospho-D-glyceroyl phosphate <=> D-Glyceraldehyde 3-phosphate. D-Glyceraldehyde 3-phosphate + Orthophosphate + NAD+ <=> 3-Phospho-D-glyceroyl phosphate + NADH + H+ (R01061, EC 1.2.1.12, 1.2.1.59). Catalysed by glyceraldehyde 3-phosphate dehydrogenase (phosphorylating): myaer102_10130; glyceraldehyde-3-phosphate dehydrogenase (NAD(P)+) (phosphorylating): myaer102_01830. Alternatively: D-Glyceraldehyde 3-phosphate + Orthophosphate + NADP+ <=> 3-Phospho-D-glyceroyl phosphate + NADPH + H+ (R01063, EC 1.2.1.59). Catalysed by glyceraldehyde-3-phosphate dehydrogenase (NAD(P)+) (phosphorylating): myaer102_01830.
Step 4: D-Glyceraldehyde 3-phosphate <=> Glycerone phosphate (R01015, EC 5.3.1.1). Catalysed by triosephosphate isomerase (TIM): tpi (myaer102_45460).
Step 5: D-Glyceraldehyde 3-phosphate + Glycerone phosphate <=> D-Fructose 1,6-bisphosphate. D-Fructose 1,6-bisphosphate <=> Glycerone phosphate + D-Glyceraldehyde 3-phosphate (R01068, EC 4.1.2.13). Catalysed by fructose-bisphosphate aldolase, class II: fbaA (myaer102_07750).
Step 6: D-Fructose 1,6-bisphosphate <=> D-Fructose 6-phosphate. D-Fructose 1,6-bisphosphate + H2O <=> D-Fructose 6-phosphate + Orthophosphate (R00762, EC 3.1.3.11). Catalysed by fructose-1,6-bisphosphatase I: fbp (myaer102_00900); fructose-1,6-bisphosphatase II / sedoheptulose-1,7-bisphosphatase: myaer102_05970.
Step 7: D-Fructose 6-phosphate + D-Glyceraldehyde 3-phosphate <=> D-Erythrose 4-phosphate + D-Xylulose 5-phosphate (R01067, EC 2.2.1.1). Catalysed by transketolase: myaer102_45220, myaer102_45230, myaer102_48750.
Step 8: D-Erythrose 4-phosphate + Glycerone phosphate <=> Sedoheptulose 1,7-bisphosphate. Sedoheptulose 1,7-bisphosphate <=> Glycerone phosphate + D-Erythrose 4-phosphate (R01829, EC 4.1.2.13). Catalysed by fructose-bisphosphate aldolase, class II: fbaA.
Step 9: From the product of step 7: D-Erythrose 4-phosphate + D-Fructose 6-phosphate <=> Sedoheptulose 7-phosphate + D-Glyceraldehyde 3-phosphate. Sedoheptulose 7-phosphate + D-Glyceraldehyde 3-phosphate <=> D-Erythrose 4-phosphate + D-Fructose 6-phosphate (R08575, EC 2.2.1.2). Catalysed by transaldolase: myaer102_17720.
Step 10: From the product of step 8: Sedoheptulose 1,7-bisphosphate <=> Sedoheptulose 7-phosphate. Sedoheptulose 1,7-bisphosphate + H2O <=> Sedoheptulose 7-phosphate + Orthophosphate (R01845, EC 3.1.3.11, 3.1.3.37). Catalysed by fructose-1,6-bisphosphatase II / sedoheptulose-1,7-bisphosphatase: myaer102_05970.
Step 11: Sedoheptulose 7-phosphate + D-Glyceraldehyde 3-phosphate <=> D-Ribose 5-phosphate + D-Xylulose 5-phosphate (R01641, EC 2.2.1.1). Catalysed by transketolase: myaer102_45220, myaer102_45230, myaer102_48750.
Step 12: D-Ribose 5-phosphate <=> D-Ribulose 5-phosphate (R01056, EC 5.3.1.6). Catalysed by ribose 5-phosphate isomerase A: rpiA (myaer102_37580).
Step 13: From the product of step 11: D-Xylulose 5-phosphate <=> D-Ribulose 5-phosphate. D-Ribulose 5-phosphate <=> D-Xylulose 5-phosphate (R01529, EC 5.1.3.1). Catalysed by ribulose-phosphate 3-epimerase: rpe (myaer102_33830).
Step 14: D-Ribulose 5-phosphate <=> D-Ribulose 1,5-bisphosphate. ATP + D-Ribulose 5-phosphate <=> ADP + D-Ribulose 1,5-bisphosphate (R01523, EC 2.7.1.19). Catalysed by phosphoribulokinase: prk (myaer102_13270).

## Tocopherol/tocotorienol biosynthesis, homogentisate + phytyl/geranylgeranyl-PP => tocopherol/tocotorienol (module M00112, complete in this genome)
Step 1: Phytyl diphosphate + Homogentisate <=> 2-Methyl-6-phytylquinol. Phytyl diphosphate + Homogentisate <=> 2-Methyl-6-phytylquinol + Diphosphate + CO2 (R07500, EC 2.5.1.115). Catalysed by homogentisate phytyltransferase / homogentisate geranylgeranyltransferase: myaer102_16000.
Step 2: 2-Methyl-6-phytylquinol <=> 2,3-Dimethyl-5-phytylquinol. 2-Methyl-6-phytylquinol + S-Adenosyl-L-methionine <=> 2,3-Dimethyl-5-phytylquinol + S-Adenosyl-L-homocysteine (R07501, EC 2.1.1.295). Catalysed by MPBQ/MSBQ methyltransferase: myaer102_07060, myaer102_32120.
Step 3: 2,3-Dimethyl-5-phytylquinol <=> gamma-Tocopherol (R07502, EC 5.5.1.24). Catalysed by tocopherol cyclase: myaer102_31940.
Step 4: gamma-Tocopherol <=> alpha-Tocopherol. S-Adenosyl-L-methionine + gamma-Tocopherol <=> S-Adenosyl-L-homocysteine + alpha-Tocopherol (R07236, EC 2.1.1.95). Catalysed by tocopherol O-methyltransferase: myaer102_01730.
Step 5: From the product of step 1: 2-Methyl-6-phytylquinol <=> delta-Tocopherol (R07503, EC 5.5.1.24). Catalysed by tocopherol cyclase: myaer102_31940.
Step 6: delta-Tocopherol <=> beta-Tocopherol. delta-Tocopherol + S-Adenosyl-L-methionine <=> beta-Tocopherol + S-Adenosyl-L-homocysteine (R07504, EC 2.1.1.95). Catalysed by tocopherol O-methyltransferase: myaer102_01730.
Step 7: From the substrate of step 1: Geranylgeranyl diphosphate + Homogentisate <=> 6-Geranylgeranyl-2-methylbenzene-1,4-diol. Geranylgeranyl diphosphate + Homogentisate <=> Diphosphate + 6-Geranylgeranyl-2-methylbenzene-1,4-diol + CO2 (R10708, EC 2.5.1.116). Catalysed by homogentisate phytyltransferase / homogentisate geranylgeranyltransferase: myaer102_16000.
Step 8: 6-Geranylgeranyl-2-methylbenzene-1,4-diol <=> 6-Geranylgeranyl-2,3-dimethylbenzene-1,4-diol. S-Adenosyl-L-methionine + 6-Geranylgeranyl-2-methylbenzene-1,4-diol <=> S-Adenosyl-L-homocysteine + 6-Geranylgeranyl-2,3-dimethylbenzene-1,4-diol (R10710, EC 2.1.1.295). Catalysed by MPBQ/MSBQ methyltransferase: myaer102_07060, myaer102_32120.
Step 9: 6-Geranylgeranyl-2,3-dimethylbenzene-1,4-diol <=> gamma-Tocotrienol. gamma-Tocotrienol <=> 6-Geranylgeranyl-2,3-dimethylbenzene-1,4-diol (R10624, EC 5.5.1.24). Catalysed by tocopherol cyclase: myaer102_31940.
Step 10: gamma-Tocotrienol <=> alpha-Tocotrienol. S-Adenosyl-L-methionine + gamma-Tocotrienol <=> S-Adenosyl-L-homocysteine + alpha-Tocotrienol (R10491, EC 2.1.1.95). Catalysed by tocopherol O-methyltransferase: myaer102_01730.
Step 11: From the product of step 7: 6-Geranylgeranyl-2-methylbenzene-1,4-diol <=> delta-Tocotrienol. delta-Tocotrienol <=> 6-Geranylgeranyl-2-methylbenzene-1,4-diol (R10623, EC 5.5.1.24). Catalysed by tocopherol cyclase: myaer102_31940.
Step 12: delta-Tocotrienol <=> beta-Tocotrienol. S-Adenosyl-L-methionine + delta-Tocotrienol <=> S-Adenosyl-L-homocysteine + beta-Tocotrienol (R10492, EC 2.1.1.95). Catalysed by tocopherol O-methyltransferase: myaer102_01730.

## Pentose phosphate pathway (Pentose phosphate cycle) (module M00004, complete in this genome)
Step 1: beta-D-Glucose 6-phosphate <=> D-Glucono-1,5-lactone 6-phosphate. beta-D-Glucose 6-phosphate + NADP+ <=> D-Glucono-1,5-lactone 6-phosphate + NADPH + H+ (R02736, EC 1.1.1.363, 1.1.1.49). Catalysed by glucose-6-phosphate 1-dehydrogenase: zwf (myaer102_17900). Alternatively: beta-D-Glucose 6-phosphate + NAD+ <=> D-Glucono-1,5-lactone 6-phosphate + NADH + H+ (R10907, EC 1.1.1.363). Catalysed by glucose-6-phosphate 1-dehydrogenase: zwf.
Step 2: D-Glucono-1,5-lactone 6-phosphate <=> 6-Phospho-D-gluconate. D-Glucono-1,5-lactone 6-phosphate + H2O <=> 6-Phospho-D-gluconate (R02035, EC 3.1.1.31). Catalysed by 6-phosphogluconolactonase: myaer102_45420.
Step 3: 6-Phospho-D-gluconate <=> D-Ribulose 5-phosphate. 6-Phospho-D-gluconate + NADP+ <=> D-Ribulose 5-phosphate + CO2 + NADPH + H+ (R01528, EC 1.1.1.44). Catalysed by 6-phosphogluconate dehydrogenase: myaer102_48980. Alternatively: 6-Phospho-D-gluconate + NAD+ <=> D-Ribulose 5-phosphate + CO2 + NADH + H+ (R10221, EC 1.1.1.343). Catalysed by 6-phosphogluconate dehydrogenase: myaer102_48980.
Step 4: D-Ribulose 5-phosphate <=> D-Xylulose 5-phosphate. Reaction R01529 (rpe), as in step 13 of module M00165.
Step 5: From the product of step 3: D-Ribulose 5-phosphate <=> D-Ribose 5-phosphate. Reaction R01056 (rpiA), as in step 12 of module M00165.
Step 6: D-Ribose 5-phosphate + D-Xylulose 5-phosphate <=> Sedoheptulose 7-phosphate + D-Glyceraldehyde 3-phosphate. Reaction R01641 (myaer102_45220, myaer102_45230, myaer102_48750), as in step 11 of module M00165.
Step 7: Sedoheptulose 7-phosphate + D-Glyceraldehyde 3-phosphate <=> D-Erythrose 4-phosphate + D-Fructose 6-phosphate. Reaction R08575 (myaer102_17720), as in step 9 of module M00165.
Step 8: D-Erythrose 4-phosphate + D-Xylulose 5-phosphate <=> D-Fructose 6-phosphate + D-Glyceraldehyde 3-phosphate. Reaction R01067 (myaer102_45220, myaer102_45230, myaer102_48750), as in step 7 of module M00165.
Step 9: D-Fructose 6-phosphate <=> alpha-D-Glucose 6-phosphate. alpha-D-Glucose 6-phosphate <=> D-Fructose 6-phosphate (R13199, EC 5.3.1.9). Catalysed by glucose-6-phosphate isomerase: myaer102_49960.
Step 10: alpha-D-Glucose 6-phosphate <=> beta-D-Glucose 6-phosphate (R02739, EC 5.3.1.9). Catalysed by glucose-6-phosphate isomerase: myaer102_49960.

## Valine/isoleucine biosynthesis, pyruvate => valine / 2-oxobutanoate => isoleucine (module M00019, complete in this genome)
Step 1: Pyruvate <=> (S)-2-Acetolactate. (S)-2-Acetolactate + CO2 <=> 2 Pyruvate (R00226, EC 2.2.1.6). Catalysed by acetolactate synthase I/II/III large subunit: ilvG (myaer102_23860), ilvB (myaer102_40730); acetolactate synthase I/III small subunit: ilvN (myaer102_21490).
Step 2: (S)-2-Acetolactate <=> 3-Hydroxy-3-methyl-2-oxobutanoic acid (R05071, EC 1.1.1.86). Catalysed by ketol-acid reductoisomerase: ilvC (myaer102_44020).
Step 3: 3-Hydroxy-3-methyl-2-oxobutanoic acid => (R)-2,3-Dihydroxy-3-methylbutanoate. (R)-2,3-Dihydroxy-3-methylbutanoate + NADP+ <=> 3-Hydroxy-3-methyl-2-oxobutanoic acid + NADPH + H+ (R04440, EC 1.1.1.86). Catalysed by ketol-acid reductoisomerase: ilvC.
- Alternative to steps 2-3: (S)-2-Acetolactate => (R)-2,3-Dihydroxy-3-methylbutanoate. (R)-2,3-Dihydroxy-3-methylbutanoate + NADP+ <=> (S)-2-Acetolactate + NADPH + H+ (R04439, EC 1.1.1.86). Catalysed by ketol-acid reductoisomerase: ilvC.
Step 4: (R)-2,3-Dihydroxy-3-methylbutanoate <=> 3-Methyl-2-oxobutanoic acid. (R)-2,3-Dihydroxy-3-methylbutanoate <=> 3-Methyl-2-oxobutanoic acid + H2O (R04441, EC 4.2.1.9). Catalysed by dihydroxy-acid dehydratase: ilvD (myaer102_04780).
Step 5: 3-Methyl-2-oxobutanoic acid <=> L-Valine. L-Valine + 2-Oxoglutarate <=> 3-Methyl-2-oxobutanoic acid + L-Glutamate (R01214, EC 2.6.1.42). Catalysed by branched-chain amino acid aminotransferase: myaer102_13850.
Step 6: New starting compound: 2-Oxobutanoate <=> (S)-2-Aceto-2-hydroxybutanoate. Pyruvate + 2-Oxobutanoate <=> (S)-2-Aceto-2-hydroxybutanoate + CO2 (R08648, EC 2.2.1.6). Catalysed by acetolactate synthase I/II/III large subunit: ilvG, ilvB; acetolactate synthase I/III small subunit: ilvN.
Step 7: (S)-2-Aceto-2-hydroxybutanoate <=> (R)-3-Hydroxy-3-methyl-2-oxopentanoate (R05069, EC 1.1.1.86). Catalysed by ketol-acid reductoisomerase: ilvC.
Step 8: (R)-3-Hydroxy-3-methyl-2-oxopentanoate => (R)-2,3-Dihydroxy-3-methylpentanoate. (R)-2,3-Dihydroxy-3-methylpentanoate + NADP+ <=> (R)-3-Hydroxy-3-methyl-2-oxopentanoate + NADPH + H+ (R05068, EC 1.1.1.86). Catalysed by ketol-acid reductoisomerase: ilvC.
Step 9: (R)-2,3-Dihydroxy-3-methylpentanoate <=> (S)-3-Methyl-2-oxopentanoic acid. (R)-2,3-Dihydroxy-3-methylpentanoate <=> (S)-3-Methyl-2-oxopentanoic acid + H2O (R05070, EC 4.2.1.9). Catalysed by dihydroxy-acid dehydratase: ilvD.
Step 10: (S)-3-Methyl-2-oxopentanoic acid <=> L-Isoleucine. L-Isoleucine + 2-Oxoglutarate <=> (S)-3-Methyl-2-oxopentanoic acid + L-Glutamate (R02199, EC 2.6.1.42). Catalysed by branched-chain amino acid aminotransferase: myaer102_13850.

## De novo purine biosynthesis, PRPP + glutamine => IMP (module M00048, complete in this genome)
Step 1: 5-Phospho-alpha-D-ribose 1-diphosphate + L-Glutamine <=> 5-Phosphoribosylamine. 5-Phosphoribosylamine + Diphosphate + L-Glutamate <=> L-Glutamine + 5-Phospho-alpha-D-ribose 1-diphosphate + H2O (R01072, EC 2.4.2.14). Catalysed by amidophosphoribosyltransferase: purF (myaer102_49110).
Step 2: 5-Phosphoribosylamine <=> 5'-Phosphoribosylglycinamide. ATP + 5-Phosphoribosylamine + Glycine <=> ADP + Orthophosphate + 5'-Phosphoribosylglycinamide (R04144, EC 6.3.4.13). Catalysed by phosphoribosylamine---glycine ligase: myaer102_00220.
Step 3: 5'-Phosphoribosylglycinamide <=> 5'-Phosphoribosyl-N-formylglycinamide. 10-Formyltetrahydrofolate + 5'-Phosphoribosylglycinamide <=> Tetrahydrofolate + 5'-Phosphoribosyl-N-formylglycinamide (R04325, EC 2.1.2.2). Catalysed by phosphoribosylglycinamide formyltransferase 1: purN (myaer102_34540).
Step 4: 5'-Phosphoribosyl-N-formylglycinamide <=> 2-(Formamido)-N1-(5'-phosphoribosyl)acetamidine. ATP + 5'-Phosphoribosyl-N-formylglycinamide + L-Glutamine + H2O <=> ADP + Orthophosphate + 2-(Formamido)-N1-(5'-phosphoribosyl)acetamidine + L-Glutamate (R04463, EC 6.3.5.3). Catalysed by phosphoribosylformylglycinamidine synthase subunit PurS: purS (myaer102_29720); phosphoribosylformylglycinamidine synthase subunit PurQ / glutaminase: purL_1 (myaer102_29730); phosphoribosylformylglycinamidine synthase subunit PurL: purL_2 (myaer102_49120).
Step 5: 2-(Formamido)-N1-(5'-phosphoribosyl)acetamidine <=> Aminoimidazole ribotide. ATP + 2-(Formamido)-N1-(5'-phosphoribosyl)acetamidine <=> ADP + Orthophosphate + Aminoimidazole ribotide (R04208, EC 6.3.3.1). Catalysed by phosphoribosylformylglycinamidine cyclo-ligase: purM (myaer102_18480).
Step 6: Aminoimidazole ribotide <=> 5-Carboxyamino-1-(5-phospho-D-ribosyl)imidazole. ATP + Aminoimidazole ribotide + HCO3- <=> ADP + Orthophosphate + 5-Carboxyamino-1-(5-phospho-D-ribosyl)imidazole (R07404, EC 6.3.4.18). Catalysed by 5-(carboxyamino)imidazole ribonucleotide synthase: purK (myaer102_37240).
Step 7: 5-Carboxyamino-1-(5-phospho-D-ribosyl)imidazole <=> 1-(5-Phospho-D-ribosyl)-5-amino-4-imidazolecarboxylate (R07405, EC 5.4.99.18). Catalysed by 5-(carboxyamino)imidazole ribonucleotide mutase: purE (myaer102_35150).
Step 8: 1-(5-Phospho-D-ribosyl)-5-amino-4-imidazolecarboxylate <=> 1-(5'-Phosphoribosyl)-5-amino-4-(N-succinocarboxamide)-imidazole. ATP + 1-(5-Phospho-D-ribosyl)-5-amino-4-imidazolecarboxylate + L-Aspartate <=> ADP + Orthophosphate + 1-(5'-Phosphoribosyl)-5-amino-4-(N-succinocarboxamide)-imidazole (R04591, EC 6.3.2.6). Catalysed by phosphoribosylaminoimidazole-succinocarboxamide synthase: purC (myaer102_06840).
Step 9: 1-(5'-Phosphoribosyl)-5-amino-4-(N-succinocarboxamide)-imidazole <=> 1-(5'-Phosphoribosyl)-5-amino-4-imidazolecarboxamide. 1-(5'-Phosphoribosyl)-5-amino-4-(N-succinocarboxamide)-imidazole <=> Fumarate + 1-(5'-Phosphoribosyl)-5-amino-4-imidazolecarboxamide (R04559, EC 4.3.2.2). Catalysed by adenylosuccinate lyase: purB (myaer102_06020).
Step 10: 1-(5'-Phosphoribosyl)-5-amino-4-imidazolecarboxamide <=> 1-(5'-Phosphoribosyl)-5-formamido-4-imidazolecarboxamide. 10-Formyltetrahydrofolate + 1-(5'-Phosphoribosyl)-5-amino-4-imidazolecarboxamide <=> Tetrahydrofolate + 1-(5'-Phosphoribosyl)-5-formamido-4-imidazolecarboxamide (R04560, EC 2.1.2.3). Catalysed by phosphoribosylaminoimidazolecarboxamide formyltransferase / IMP cyclohydrolase: purH (myaer102_34400).
Step 11: 1-(5'-Phosphoribosyl)-5-formamido-4-imidazolecarboxamide <=> IMP. IMP + H2O <=> 1-(5'-Phosphoribosyl)-5-formamido-4-imidazolecarboxamide (R01127, EC 3.5.4.10). Catalysed by phosphoribosylaminoimidazolecarboxamide formyltransferase / IMP cyclohydrolase: purH.

## Glycolysis (Embden-Meyerhof pathway), glucose => pyruvate (module M00001, complete in this genome)
Step 1: alpha-D-Glucose <=> alpha-D-Glucose 6-phosphate. ATP + alpha-D-Glucose <=> ADP + alpha-D-Glucose 6-phosphate (R01786, EC 2.7.1.2). Catalysed by glucokinase: myaer102_03610; glucokinase: myaer102_51690.
Step 2: alpha-D-Glucose 6-phosphate <=> D-Fructose 6-phosphate. Reaction R13199 (myaer102_49960), as in step 9 of module M00004.
Step 3: D-Fructose 6-phosphate <=> D-Fructose 1,6-bisphosphate. ATP + D-Fructose 6-phosphate <=> ADP + D-Fructose 1,6-bisphosphate (R00756, EC 2.7.1.11). Catalysed by ATP-dependent phosphofructokinase / diphosphate-dependent phosphofructokinase: myaer102_13000, myaer102_25420.
Step 4: D-Fructose 1,6-bisphosphate <=> Glycerone phosphate + D-Glyceraldehyde 3-phosphate. Reaction R01068 (fbaA), as in step 5 of module M00165.
Step 5: Glycerone phosphate <=> D-Glyceraldehyde 3-phosphate. Reaction R01015 (tpi), as in step 4 of module M00165.
Step 6: D-Glyceraldehyde 3-phosphate <=> 3-Phospho-D-glyceroyl phosphate. Reaction R01061 (myaer102_10130, myaer102_01830), as in step 3 of module M00165. Alternatively: Reaction R01063 (myaer102_01830), as in step 3 of module M00165.
Step 7: 3-Phospho-D-glyceroyl phosphate <=> 3-Phospho-D-glycerate. Reaction R01512 (pgk), as in step 2 of module M00165.
Step 8: 3-Phospho-D-glycerate <=> 2-Phospho-D-glycerate. 2-Phospho-D-glycerate <=> 3-Phospho-D-glycerate (R01518, EC 5.4.2.12). Catalysed by 2,3-bisphosphoglycerate-independent phosphoglycerate mutase: myaer102_07670.
Step 9: 2-Phospho-D-glycerate <=> Phosphoenolpyruvate. 2-Phospho-D-glycerate <=> Phosphoenolpyruvate + H2O (R00658, EC 4.2.1.11). Catalysed by enolase 1/2/3: myaer102_10330.
Step 10: Phosphoenolpyruvate <=> Pyruvate. ATP + Pyruvate <=> ADP + Phosphoenolpyruvate (R00200, EC 2.7.1.40). Catalysed by pyruvate kinase: myaer102_04200, myaer102_27800, myaer102_38900.

## Lycopene biosynthesis, geranylgeranyl-PP => lycopene (module M00097, complete in this genome)
Step 1: Geranylgeranyl diphosphate <=> Prephytoene diphosphate. 2 Geranylgeranyl diphosphate <=> Diphosphate + Prephytoene diphosphate (R02065, EC 2.5.1.32). Catalysed by 15-cis-phytoene synthase: crtB (myaer102_47010).
Step 2: Prephytoene diphosphate <=> 15-cis-Phytoene. Prephytoene diphosphate <=> Diphosphate + 15-cis-Phytoene (R04218, EC 2.5.1.32). Catalysed by 15-cis-phytoene synthase: crtB.
Step 3: 15-cis-Phytoene <=> 15,9'-dicis-Phytofluene. 15-cis-Phytoene + Plastoquinone <=> 15,9'-dicis-Phytofluene + Plastoquinol (R09653, EC 1.3.5.5). Catalysed by 15-cis-phytoene desaturase: pds (myaer102_47020).
Step 4: 15,9'-dicis-Phytofluene <=> 9,15,9'-tricis-zeta-Carotene. 15,9'-dicis-Phytofluene + Plastoquinone <=> 9,15,9'-tricis-zeta-Carotene + Plastoquinol (R09654, EC 1.3.5.5). Catalysed by 15-cis-phytoene desaturase: pds.
Step 5: 9,15,9'-tricis-zeta-Carotene <=> 9,9'-dicis-zeta-Carotene (R09655, EC 5.2.1.12). Catalysed by zeta-carotene isomerase: myaer102_17390.
Step 6: 9,9'-dicis-zeta-Carotene <=> 7,9,9'-tricis-Neurosporene. 9,9'-dicis-zeta-Carotene + Quinone <=> 7,9,9'-tricis-Neurosporene + Hydroquinone (R09656, EC 1.3.5.6). Catalysed by zeta-carotene desaturase: crtQ (myaer102_25870).
Step 7: 7,9,9'-tricis-Neurosporene <=> 7,9,7',9'-tetracis-Lycopene. 7,9,9'-tricis-Neurosporene + Quinone <=> 7,9,7',9'-tetracis-Lycopene + Hydroquinone (R09658, EC 1.3.5.6). Catalysed by zeta-carotene desaturase: crtQ.
Step 8: 7,9,7',9'-tetracis-Lycopene <=> Lycopene (R07512, EC 5.2.1.13). Catalysed by prolycopene isomerase: crtH (myaer102_46370).
Step 9: From the product of step 2: 15-cis-Phytoene <=> all-trans-Phytofluene. Reaction R09692. No gene is listed for this step.
Step 10: all-trans-Phytofluene <=> all-trans-zeta-Carotene. all-trans-Phytofluene + Acceptor <=> all-trans-zeta-Carotene + Reduced acceptor (R04787, EC 1.3.5.5). Catalysed by 15-cis-phytoene desaturase: pds.
Step 11: all-trans-zeta-Carotene <=> all-trans-Neurosporene. all-trans-zeta-Carotene + Reduced acceptor + Oxygen <=> all-trans-Neurosporene + 2 H2O + Acceptor (R04798, EC 1.3.5.6). Catalysed by zeta-carotene desaturase: crtQ.
Step 12: all-trans-Neurosporene <=> Lycopene. all-trans-Neurosporene + Reduced acceptor + Oxygen <=> Lycopene + Acceptor + 2 H2O (R04800, EC 1.3.5.6). Catalysed by zeta-carotene desaturase: crtQ.

## Heme biosynthesis, plants and bacteria, glutamate => heme (module M00121, complete in this genome)
Step 1: L-Glutamate <=> L-Glutamyl-tRNA(Glu). tRNA(Glu) + L-Glutamate + ATP <=> L-Glutamyl-tRNA(Glu) + Diphosphate + AMP (R05578, EC 6.1.1.17). Catalysed by glutamyl-tRNA synthetase: gltX (myaer102_25410).
Step 2: L-Glutamyl-tRNA(Glu) <=> (S)-4-Amino-5-oxopentanoate. L-Glutamyl-tRNA(Glu) + NADPH + H+ <=> (S)-4-Amino-5-oxopentanoate + tRNA(Glu) + NADP+ (R04109, EC 1.2.1.70). Catalysed by glutamyl-tRNA reductase: hemA (myaer102_05960).
Step 3: (S)-4-Amino-5-oxopentanoate <=> 5-Aminolevulinate. 5-Aminolevulinate <=> (S)-4-Amino-5-oxopentanoate (R02272, EC 5.4.3.8). Catalysed by glutamate-1-semialdehyde 2,1-aminomutase: hemL (myaer102_13450).
Step 4: 5-Aminolevulinate <=> Porphobilinogen. 2 5-Aminolevulinate <=> Porphobilinogen + 2 H2O (R00036, EC 4.2.1.24). Catalysed by porphobilinogen synthase: hemB_1 (myaer102_14570), hemB_2 (myaer102_55480).
Step 5: Porphobilinogen <=> Hydroxymethylbilane. 4 Porphobilinogen + H2O <=> Hydroxymethylbilane + 4 Ammonia (R00084, EC 2.5.1.61). Catalysed by hydroxymethylbilane synthase: hemC (myaer102_17060).
Step 6: Hydroxymethylbilane <=> Uroporphyrinogen III. Hydroxymethylbilane <=> Uroporphyrinogen III + H2O (R03165, EC 4.2.1.75). Catalysed by uroporphyrinogen III methyltransferase / synthase: cobA (myaer102_27730).
Step 7: Uroporphyrinogen III <=> Coproporphyrinogen III. Uroporphyrinogen III <=> Coproporphyrinogen III + 4 CO2 (R03197, EC 4.1.1.37). Catalysed by uroporphyrinogen decarboxylase: hemE (myaer102_06770).
Step 8: Coproporphyrinogen III <=> Protoporphyrinogen IX. Coproporphyrinogen III + Oxygen <=> Protoporphyrinogen IX + 2 CO2 + 2 H2O (R03220, EC 1.3.3.3). Catalysed by coproporphyrinogen III oxidase: hemF (myaer102_41310).
Step 9: Protoporphyrinogen IX <=> Protoporphyrin. Protoporphyrinogen IX + 3 Acceptor <=> Protoporphyrin + 3 Reduced acceptor (R12605, EC 1.3.99.-). Catalysed by protoporphyrinogen IX oxidase: myaer102_00270.
Step 10: Protoporphyrin <=> Heme. Protoporphyrin + Fe2+ <=> Heme + 2 H+ (R00310, EC 4.98.1.1). Catalysed by protoporphyrin/coproporphyrin ferrochelatase: hemH_1 (myaer102_09660), hemH_2 (myaer102_43970).

## C5 isoprenoid biosynthesis, non-mevalonate pathway (module M00096, complete in this genome)
Step 1: D-Glyceraldehyde 3-phosphate + Pyruvate <=> 1-Deoxy-D-xylulose 5-phosphate. Pyruvate + D-Glyceraldehyde 3-phosphate <=> 1-Deoxy-D-xylulose 5-phosphate + CO2 (R05636, EC 2.2.1.7). Catalysed by 1-deoxy-D-xylulose-5-phosphate synthase: myaer102_34670.
Step 2: 1-Deoxy-D-xylulose 5-phosphate <=> 2-C-Methyl-D-erythritol 4-phosphate. 2-C-Methyl-D-erythritol 4-phosphate + NADP+ <=> 1-Deoxy-D-xylulose 5-phosphate + NADPH + H+ (R05688, EC 1.1.1.267). Catalysed by 1-deoxy-D-xylulose-5-phosphate reductoisomerase: myaer102_23500.
Step 3: 2-C-Methyl-D-erythritol 4-phosphate <=> 4-(Cytidine 5'-diphospho)-2-C-methyl-D-erythritol. 2-C-Methyl-D-erythritol 4-phosphate + CTP <=> 4-(Cytidine 5'-diphospho)-2-C-methyl-D-erythritol + Diphosphate (R05633, EC 2.7.7.60). Catalysed by 2-C-methyl-D-erythritol 4-phosphate cytidylyltransferase: myaer102_19610.
Step 4: 4-(Cytidine 5'-diphospho)-2-C-methyl-D-erythritol <=> 2-Phospho-4-(cytidine 5'-diphospho)-2-C-methyl-D-erythritol. 4-(Cytidine 5'-diphospho)-2-C-methyl-D-erythritol + ATP <=> 2-Phospho-4-(cytidine 5'-diphospho)-2-C-methyl-D-erythritol + ADP (R05634, EC 2.7.1.148). Catalysed by 4-diphosphocytidyl-2-C-methyl-D-erythritol kinase: myaer102_39540.
Step 5: 2-Phospho-4-(cytidine 5'-diphospho)-2-C-methyl-D-erythritol <=> 2-C-Methyl-D-erythritol 2,4-cyclodiphosphate. 2-Phospho-4-(cytidine 5'-diphospho)-2-C-methyl-D-erythritol <=> 2-C-Methyl-D-erythritol 2,4-cyclodiphosphate + CMP (R05637, EC 4.6.1.12). Catalysed by 2-C-methyl-D-erythritol 2,4-cyclodiphosphate synthase: myaer102_07320.
Step 6: 2-C-Methyl-D-erythritol 2,4-cyclodiphosphate <=> 1-Hydroxy-2-methyl-2-butenyl 4-diphosphate. 2-C-Methyl-D-erythritol 2,4-cyclodiphosphate + 2 Reduced ferredoxin <=> 1-Hydroxy-2-methyl-2-butenyl 4-diphosphate + H2O + 2 Oxidized ferredoxin (R08689, EC 1.17.7.1). Catalysed by (E)-4-hydroxy-3-methylbut-2-enyl-diphosphate synthase: myaer102_04390. Alternatively: 1-Hydroxy-2-methyl-2-butenyl 4-diphosphate + H2O + Oxidized flavodoxin <=> 2-C-Methyl-D-erythritol 2,4-cyclodiphosphate + Reduced flavodoxin (R10859, EC 1.17.7.3). Catalysed by (E)-4-hydroxy-3-methylbut-2-enyl-diphosphate synthase: myaer102_04390.
Step 7: 1-Hydroxy-2-methyl-2-butenyl 4-diphosphate <=> Isopentenyl diphosphate. 1-Hydroxy-2-methyl-2-butenyl 4-diphosphate + 2 Reduced ferredoxin + 2 H+ <=> Isopentenyl diphosphate + 2 Oxidized ferredoxin + H2O (R05884, EC 1.17.7.4). Catalysed by 4-hydroxy-3-methylbut-2-en-1-yl diphosphate reductase: myaer102_49700.
Step 8: Isopentenyl diphosphate <=> Dimethylallyl diphosphate (R01123, EC 5.3.3.2). Catalysed by isopentenyl-diphosphate Delta-isomerase: myaer102_28830.

## Lysine biosynthesis, DAP aminotransferase pathway, aspartate => lysine (module M00527, complete in this genome)
Step 1: L-Aspartate <=> 4-Phospho-L-aspartate. ATP + L-Aspartate <=> ADP + 4-Phospho-L-aspartate (R00480, EC 2.7.2.4). Catalysed by aspartate kinase: myaer102_22800.
Step 2: 4-Phospho-L-aspartate <=> L-Aspartate 4-semialdehyde. L-Aspartate 4-semialdehyde + Orthophosphate + NADP+ <=> 4-Phospho-L-aspartate + NADPH + H+ (R02291, EC 1.2.1.11). Catalysed by aspartate-semialdehyde dehydrogenase: asd (myaer102_34710).
